Pathway: Pyrimidine metabolism - Treponema pallidum subsp. pallidum Mexico A
KEGG pathway tpo00240
Organism: Treponema pallidum subsp. pallidum Mexico A (Prokaryotes > Bacteria > Spirochaetota > Treponema)
Derived from the reference map by orthology, which does not show that the pathway is active here.
Class: Metabolism > Nucleotide metabolism

## Pyrimidine deoxyribonucleotide biosynthesis, UDP => dTTP (module M00938, complete in this genome)
Step 1: UDP => dUDP. dUDP + Thioredoxin disulfide + H2O <=> Thioredoxin + UDP (R02018, EC 1.17.4.1). Catalysed by ribonucleoside-diphosphate reductase alpha chain: nrdA (TPAMA_1008); ribonucleoside-diphosphate reductase beta chain: nrdB (TPAMA_0053).
Step 2: dUDP <=> dUTP. ATP + dUDP <=> ADP + dUTP (R02331, EC 2.7.4.6). Catalysed by nucleoside-diphosphate kinase: ndk (TPAMA_1010).
Step 3: dUTP => dUMP. dUTP + H2O <=> dUMP + Diphosphate (R02100, EC 3.6.1.23). Catalysed by dUTP diphosphatase: dut (TPAMA_0885).
Step 4: dUMP => dTMP. 5,10-Methylenetetrahydrofolate + dUMP + NADPH + H+ <=> Tetrahydrofolate + dTMP + NADP+ (R06613, EC 2.1.1.148). Catalysed by thymidylate synthase (FAD): thyX (TPAMA_1007).
Step 5: dTMP => dTDP. ATP + dTMP <=> ADP + dTDP (R02094, EC 2.7.4.9). Catalysed by dTMP kinase: tmk (TPAMA_0354).
Step 6: dTDP <=> dTTP. ATP + dTDP <=> ADP + dTTP (R02093, EC 2.7.4.6). Catalysed by nucleoside-diphosphate kinase: ndk.

## Pyrimidine ribonucleotide biosynthesis, UMP => UDP/UTP,CDP/CTP (module M00052, complete in this genome)
Step 1: UMP <=> UDP. ATP + UMP <=> ADP + UDP (R00158, EC 2.7.4.22). Catalysed by uridylate kinase: pyrH (TPAMA_0099).
Step 2: UDP <=> UTP. ATP + UDP <=> ADP + UTP (R00156, EC 2.7.4.6). Catalysed by nucleoside-diphosphate kinase: ndk.
Step 3: UTP => CTP. ATP + UTP + Ammonia <=> ADP + Orthophosphate + CTP (R00571, EC 6.3.4.2). Catalysed by CTP synthase: pyrG (TPAMA_0305). Alternatively: ATP + UTP + L-Glutamine + H2O <=> ADP + Orthophosphate + CTP + L-Glutamate (R00573, EC 6.3.4.2). Catalysed by CTP synthase: pyrG.
Step 4: CTP <=> CDP. ATP + CDP <=> ADP + CTP (R00570, EC 2.7.4.6). Catalysed by nucleoside-diphosphate kinase: ndk.

## Deoxyribonucleotide biosynthesis, ADP/GDP/CDP/UDP => dATP/dGTP/dCTP/dUTP (module M00053, complete in this genome)
Step 1: ADP => dADP. dADP + Thioredoxin disulfide + H2O <=> Thioredoxin + ADP (R02017, EC 1.17.4.1). Catalysed by ribonucleoside-diphosphate reductase alpha chain: nrdA; ribonucleoside-diphosphate reductase beta chain: nrdB.
Step 2: dADP => dATP. ATP + dADP <=> ADP + dATP (R01137, EC 2.7.4.6). Catalysed by nucleoside-diphosphate kinase: ndk.
Step 3: New starting compound: GDP => dGDP. dGDP + Thioredoxin disulfide + H2O <=> GDP + Thioredoxin (R02019, EC 1.17.4.1). Catalysed by ribonucleoside-diphosphate reductase alpha chain: nrdA; ribonucleoside-diphosphate reductase beta chain: nrdB.
Step 4: dGDP => dGTP. ATP + dGDP <=> ADP + dGTP (R01857, EC 2.7.4.6). Catalysed by nucleoside-diphosphate kinase: ndk.
Step 5: New starting compound: CDP => dCDP. dCDP + Thioredoxin disulfide + H2O <=> Thioredoxin + CDP (R02024, EC 1.17.4.1). Catalysed by ribonucleoside-diphosphate reductase alpha chain: nrdA; ribonucleoside-diphosphate reductase beta chain: nrdB.
Step 6: dCDP <=> dCTP. ATP + dCDP <=> ADP + dCTP (R02326, EC 2.7.4.6). Catalysed by nucleoside-diphosphate kinase: ndk.
Step 7: New starting compound: UDP => dUDP. Reaction R02018 (nrdA, nrdB), as in step 1 of module M00938.
Step 8: dUDP <=> dUTP. Reaction R02331 (ndk), as in step 2 of module M00938.

## Further reactions
  Uracil => UMP. UMP + Diphosphate <=> Uracil + 5-Phospho-alpha-D-ribose 1-diphosphate (R00966, EC 2.4.2.9). Catalysed by uracil phosphoribosyltransferase: upp (TPAMA_0448).
  UMP => Uridine. UMP + H2O <=> Uridine + Orthophosphate (R00963, EC 3.1.3.5). Catalysed by 5'/3'-nucleotidase: surE (TPAMA_0419); 5'-nucleotidase / UDP-sugar diphosphatase: ushA (TPAMA_0104).
  Uridine => UMP. ATP + Uridine <=> ADP + UMP (R00964, EC 2.7.1.48). Catalysed by uridine kinase: TPAMA_0667.
  Uridine => UMP. UTP + Uridine <=> UDP + UMP (R00967). Catalysed by uridine kinase: TPAMA_0667.
  Uridine => UMP. GTP + Uridine <=> GDP + UMP (R00968, EC 2.7.1.48). Catalysed by uridine kinase: TPAMA_0667.
  Uridine => UMP. ITP + Uridine <=> IDP + UMP (R00970). Catalysed by uridine kinase: TPAMA_0667.
  Uridine <=> Uracil. Uridine + Orthophosphate <=> Uracil + alpha-D-Ribose 1-phosphate (R01876, EC 2.4.2.3). Catalysed by uridine phosphorylase: udp (TPAMA_1027).
  Uridine => UMP. dGTP + Uridine <=> dGDP + UMP (R01880). Catalysed by uridine kinase: TPAMA_0667.
  Uridine => UMP. dTTP + Uridine <=> dTDP + UMP (R02097). Catalysed by uridine kinase: TPAMA_0667.
  Uridine => UMP. dCTP + Uridine <=> dCDP + UMP (R02327). Catalysed by uridine kinase: TPAMA_0667.
  Uridine => UMP. dUTP + Uridine <=> dUDP + UMP (R02332). Catalysed by uridine kinase: TPAMA_0667.
  dUMP => dUDP. ATP + dUMP <=> ADP + dUDP (R02098, EC 2.7.4.9). Catalysed by dTMP kinase: tmk.
  dUMP => Deoxyuridine. dUMP + H2O <=> Deoxyuridine + Orthophosphate (R02102, EC 3.1.3.5). Catalysed by 5'/3'-nucleotidase: surE; 5'-nucleotidase / UDP-sugar diphosphatase: ushA.
  Deoxyuridine <=> Uracil. Deoxyuridine + Orthophosphate <=> Uracil + 2-Deoxy-D-ribose 1-phosphate (R02484, EC 2.4.2.3). Catalysed by uridine phosphorylase: udp.
  dTMP => Thymidine. dTMP + H2O <=> Thymidine + Orthophosphate (R01569, EC 3.1.3.5). Catalysed by 5'/3'-nucleotidase: surE; 5'-nucleotidase / UDP-sugar diphosphatase: ushA.
  Cytidine => CMP. ATP + Cytidine <=> ADP + CMP (R00513, EC 2.7.1.48). Catalysed by uridine kinase: TPAMA_0667.
  CMP => Cytidine. CMP + H2O <=> Cytidine + Orthophosphate (R00511, EC 3.1.3.5). Catalysed by 5'/3'-nucleotidase: surE; 5'-nucleotidase / UDP-sugar diphosphatase: ushA.
  Cytidine => CMP. UTP + Cytidine <=> UDP + CMP (R00516). Catalysed by uridine kinase: TPAMA_0667.
  CMP <=> CDP. ATP + CMP <=> ADP + CDP (R00512, EC 2.7.4.25). Catalysed by CMP/dCMP kinase: cmk (TPAMA_0342).
  dCMP => dUMP. dCMP + H2O <=> dUMP + Ammonia (R01663, EC 3.5.4.12). Catalysed by dCMP deaminase: dctD (TPAMA_0274).
  dCMP => Deoxycytidine. dCMP + H2O <=> Deoxycytidine + Orthophosphate (R01664, EC 3.1.3.5). Catalysed by 5'/3'-nucleotidase: surE; 5'-nucleotidase / UDP-sugar diphosphatase: ushA.
  dCMP <=> dCDP. ATP + dCMP <=> ADP + dCDP (R01665, EC 2.7.4.25). Catalysed by CMP/dCMP kinase: cmk.
  2'-Deoxy-5-hydroxymethylcytidine-5'-diphosphate => 2'-Deoxy-5-hydroxymethylcytidine-5'-triphosphate. 2'-Deoxy-5-hydroxymethylcytidine-5'-diphosphate + ATP <=> 2'-Deoxy-5-hydroxymethylcytidine-5'-triphosphate + ADP (R00139, EC 2.7.4.6). Catalysed by nucleoside-diphosphate kinase: ndk.
  Cytidine => CMP. GTP + Cytidine <=> GDP + CMP (R00517, EC 2.7.1.48). Catalysed by uridine kinase: TPAMA_0667.
  Cytidine => CMP. dATP + Cytidine <=> dADP + CMP (R01548). Catalysed by uridine kinase: TPAMA_0667.
  Cytidine => CMP. dGTP + Cytidine <=> dGDP + CMP (R02091). Catalysed by uridine kinase: TPAMA_0667.
  Cytidine => CMP. dCTP + Cytidine <=> dCDP + CMP (R02371). Catalysed by uridine kinase: TPAMA_0667.
  Cytidine => CMP. dUTP + Cytidine <=> dUDP + CMP (R02372). Catalysed by uridine kinase: TPAMA_0667.
  3'-UMP => Uridine. 3'-UMP + H2O <=> Uridine + Orthophosphate (R01877, EC 3.1.3.6). Catalysed by 5'/3'-nucleotidase: surE.
  3'-CMP => Cytidine. 3'-CMP + H2O <=> Cytidine + Orthophosphate (R02370, EC 3.1.3.6). Catalysed by 5'/3'-nucleotidase: surE.

## Modules complete in this genome
  Pyrimidine ribonucleotide biosynthesis, UMP => UDP/UTP,CDP/CTP (M00052)
  Deoxyribonucleotide biosynthesis, ADP/GDP/CDP/UDP => dATP/dGTP/dCTP/dUTP (M00053)
  Pyrimidine deoxyribonucleotide biosynthesis, UDP => dTTP (M00938)
